Valine, leucine, and isoleucine metabolism in an organism or community that the file does not name
Subsystem of ModelinRefCondition_hisp_c (bgoli/cbmpy-dev), a genome-scale metabolic model of an organism or community that the file does not name. It holds 14 reactions.
The model file names no subsystems; reactions are grouped by the subsystem or pathway that their identifiers have in BiGG, VMH, KEGG or MetaCyc, so a group may be only a fragment of its pathway.

- Nicotinamide adenine dinucleotide + 3-Carboxy-2-hydroxy-4-methylpentanoate -> H+ + Nicotinamide adenine dinucleotide - reduced + 3-Carboxy-4-methyl-2-oxopentanoate in the cytosol. 3-isopropylmalate dehydrogenase reversible (EC 1.1.1.85), no gene assigned.
- H+ + 3-Carboxy-4-methyl-2-oxopentanoate -> CO2 + 4-Methyl-2-oxopentanoate in the cytosol. 2-Oxo-4-methyl-3-carboxypentanoate decarboxylation (EC 1.1.1.85), no gene assigned.
- L-Glutamate + 4-Methyl-2-oxopentanoate -> 2-Oxoglutarate + L-Leucine in the cytosol. leucine transaminase (irreversible) (EC 2.6.1.42, 2.6.1.6, 2.6.1.67), no gene assigned.
- 2-Oxoglutarate + L-Valine <-> L-Glutamate + 3-Methyl-2-oxobutanoate in the cytosol. valine transaminase (EC 2.6.1.42, 2.6.1.6), no gene assigned.
- H2O + Acetyl-CoA + 3-Methyl-2-oxobutanoate -> H+ + Coenzyme A + 3-Carboxy-3-hydroxy-4-methylpentanoate in the cytosol. 2-isopropylmalate synthase (EC 2.3.3.13), no gene assigned.
- H2O + 2-Isopropylmaleate <-> 3-Carboxy-3-hydroxy-4-methylpentanoate in the cytosol. 2-isopropylmalate hydratase (EC 4.2.1.33), no gene assigned.
- 2-Oxoglutarate + L-Leucine <-> L-Glutamate + 4-Methyl-2-oxopentanoate in the cytosol. leucine transaminase (EC 2.6.1.42, 2.6.1.6, 2.6.1.67), no gene assigned.
- 2-Oxoglutarate + L-Isoleucine <-> L-Glutamate + (S)-3-Methyl-2-oxopentanoate in the cytosol. isoleucine transaminase (EC 2.6.1.42), no gene assigned.
- (R)-2,3-Dihydroxy-3-methylpentanoate -> H2O + (S)-3-Methyl-2-oxopentanoate in the cytosol. Dihydroxy-acid dehydratase (2,3-dihydroxy-3-methylpentanoate) (EC 4.2.1.9), no gene assigned.
- H+ + 2 Pyruvate -> CO2 + (S)-2-Acetolactate in the cytosol. acetolactate synthase (EC 2.2.1.6), no gene assigned.
- L-Threonine -> Ammonium + 2-Oxobutanoate in the cytosol. L-threonine deaminase (EC 4.3.1.19), no gene assigned.
- H+ + Pyruvate + 2-Oxobutanoate -> CO2 + (S)-2-Aceto-2-hydroxybutanoate in the cytosol. 2-aceto-2-hydroxybutanoate synthase (EC 2.2.1.6), no gene assigned.
- 3-Carboxy-2-hydroxy-4-methylpentanoate <-> H2O + 2-Isopropylmaleate in the cytosol. 3-isopropylmalate dehydratase (EC 4.2.1.33), no gene assigned.
- (R)-2,3-Dihydroxy-3-methylbutanoate -> H2O + 3-Methyl-2-oxobutanoate in the cytosol. dihydroxy-acid dehydratase (2,3-dihydroxy-3-methylbutanoate) (EC 4.2.1.9), no gene assigned.